CP015225 (sDiegoMart/coralme): Nucleotide Salvage Pathway
Organism: an organism or community that the file does not name
70 reactions and 45 genes.
The model file names no subsystems; reactions are grouped by the subsystem or pathway that their identifiers have in BiGG, VMH, KEGG or MetaCyc, so a group may be only a fragment of its pathway.

1. AMP nucleosidase, EC 3.2.2.4
   H2O + AMP => Adenine + Alpha-D-Ribose 5-phosphate  (cytosol)
   Genes: G_PA14_12490
   MetaNetX MNXR95827

2. Adenine phosphoribosyltransferase, EC 2.4.2.7, 2.4.2.8
   Adenine + 5-Phospho-alpha-D-ribose 1-diphosphate => AMP + Diphosphate  (cytosol)
   Genes: G_PA14_44500
   Rhea 16609, 16610; KEGG R00190; MetaNetX MNXR95482

3. Purine-nucleoside phosphorylase (Adenosine), EC 2.4.2.1
   Phosphate + Adenosine <=> Adenine + Alpha-D-Ribose 1-phosphate  (cytosol)
   Genes: G_PA14_44140
   Rhea 27642, 27643; KEGG R01561; MetaNetX MNXR103343

4. Pyrimidine-nucleoside phosphorylase (uracil), EC 2.4.2.2, 2.4.2.3
   Phosphate + Uridine <=> Uracil + Alpha-D-Ribose 1-phosphate  (cytosol)
   Genes: G_PA14_44140
   Rhea 24388, 24389; KEGG R01876; MetaNetX MNXR103377

5. Deoxyuridine phosphorylase, EC 2.4.2.4, 2.4.2.2, 2.4.2.3, 2.4.2.1
   Phosphate + Deoxyuridine <=> 2-Deoxy-D-ribose 1-phosphate + Uracil  (cytosol)
   Genes: G_PA14_44140
   Rhea 22827, 22826; KEGG R02484; MetaNetX MNXR97818

6. Uracil phosphoribosyltransferase, EC 2.4.2.9
   5-Phospho-alpha-D-ribose 1-diphosphate + Uracil => Diphosphate + UMP  (cytosol)
   Genes: G_PA14_61470 or G_PA14_05270
   Rhea 13017, 13018; KEGG R00966; MetaNetX MNXR105142

7. 5'-nucleotidase (UMP), EC 3.1.3.5
   H2O + UMP => Phosphate + Uridine  (cytosol)
   Genes: G_PA14_17450
   Rhea 29359, 29360; KEGG R00963; MetaNetX MNXR102032

8. UMP kinase, EC 2.7.4.14, 2.7.4.22, 2.7.4.4
   ATP + UMP <=> ADP + UDP  (cytosol)
   Genes: G_PA14_17080
   Rhea 24400, 24401; KEGG R00158; MetaNetX MNXR105118

9. Ap4A hydrolase, EC 3.6.1.41
   H2O + P1,P4-Bis(5'-adenosyl) tetraphosphate => 2 ADP + 2 H+  (cytosol)
   Genes: G_PA14_07700
   Rhea 24252, 24253; KEGG R00125; MetaNetX MNXR95856

10. ATP amine hydrolysis (spontaneous), EC 3.5.4.18, 3.5.4.17
   ATP + H2O + H+ => Ammonium + ITP  (cytosol)
   Genes: G_PA_s0001
   Rhea 13038, 13037; KEGG R00088; MetaNetX MNXR96130

11. Nucleoside triphosphate pyrophosphorylase (itp), EC 3.6.1.-, 3.6.1.8, 3.6.1.9, 3.6.1.66
   H2O + ITP => H+ + Diphosphate + IMP  (cytosol)
   Genes: G_PA14_05050
   Rhea 29399, 29400; KEGG R00720; MetaNetX MNXR102056

12. 5'-nucleotidase (IMP), EC 3.1.3.5, 3.1.3.99
   H2O + IMP => Phosphate + Inosine  (cytosol)
   Genes: G_PA14_17450
   Rhea 27718, 27719; KEGG R01126; MetaNetX MNXR102030

13. Inosine hydrolase, EC 3.2.2.1, 3.2.2.2, 3.2.2.8
   H2O + Inosine => Hypoxanthine + D-Ribose  (cytosol)
   Genes: G_PA14_01760
   Rhea 16657, 16658; KEGG R01770; MetaNetX MNXR100844

14. Hypoxanthine dehydrogenase, EC 1.17.1.4
   H2O + NAD+ + Hypoxanthine => H+ + NADH + Xanthine  (cytosol)
   Genes: G_PA14_44740 and G_PA14_44710 and G_PA14_44760
   Rhea 24670, 24671; KEGG R01768; MetaNetX MNXR100747

15. Xanthine dehydrogenase, EC 1.17.1.4
   H2O + NAD+ + Xanthine => H+ + NADH + Urate  (cytosol)
   Genes: G_PA14_44740 and G_PA14_44710 and G_PA14_44760
   Rhea 16669, 16670; KEGG R02103; MetaNetX MNXR105225

16. Xanthine phosphoribosyltransferase, EC 2.4.2.22, 2.4.2.8
   5-Phospho-alpha-D-ribose 1-diphosphate + Xanthine => Diphosphate + Xanthosine 5'-phosphate  (cytosol)
   Genes: G_PA14_61460 or G_PA14_69940
   Rhea 10800, 10801; KEGG R02142; MetaNetX MNXR105243

17. 5'-nucleotidase (XMP), EC 3.1.3.5
   H2O + Xanthosine 5'-phosphate => Phosphate + Xanthosine  (cytosol)
   Genes: G_PA14_17450
   Rhea 28530, 28531; KEGG R02719; MetaNetX MNXR102029

18. Xanthosine hydrolase, EC 3.2.2.1
   H2O + Xanthosine => D-Ribose + Xanthine  (cytosol)
   Genes: G_PA14_01760
   Rhea 27994, 27995; KEGG R02143; MetaNetX MNXR105245

19. Hypoxanthine phosphoribosyltransferase (Hypoxanthine), EC 2.4.2.8
   5-Phospho-alpha-D-ribose 1-diphosphate + Hypoxanthine => Diphosphate + IMP  (cytosol)
   Genes: G_PA14_61460
   Rhea 17973, 17974; KEGG R01132; MetaNetX MNXR100752

20. Cytidylate kinase (CMP), EC 2.7.4.14, 2.7.4.25
   ATP + CMP <=> ADP + CDP  (cytosol)
   Genes: G_PA14_23320
   Rhea 11600, 11601; KEGG R00512; MetaNetX MNXR97047

21. Nucleoside-diphosphate kinase (ATP:CDP), EC 2.7.4.6
   ATP + CDP <=> ADP + CTP  (cytosol)
   Genes: G_PA14_14820
   Rhea 25237, 25238; KEGG R00570; MetaNetX MNXR101936

22. Nucleoside triphosphate pyrophosphorylase (ctp), EC 3.6.1.65, 3.6.1.8, 3.6.1.9
   H2O + CTP => H+ + Diphosphate + CMP  (cytosol)
   Genes: G_PA14_52160
   Rhea 27762, 27763; KEGG R00515; MetaNetX MNXR102053

23. Ribonucleoside-diphosphate reductase (CDP), EC 1.17.4.1
   Reduced thioredoxin + CDP => H2O + Oxidized thioredoxin + DCDP  (cytosol)
   Genes: G_PA14_49470 and G_PA14_49460 and G_PA14_69200
   KEGG R02024; MetaNetX MNXR104064

24. Cytidylate kinase (dCMP), EC 2.7.4.13, 2.7.4.14, 2.7.4.25
   ATP + DCMP <=> ADP + DCDP  (cytosol)
   Genes: G_PA14_23320
   Rhea 25094, 25095; KEGG R01665; MetaNetX MNXR97053

25. Nucleoside-diphosphate kinase (ATP:dCDP), EC 2.7.4.6
   ATP + DCDP <=> ADP + DCTP  (cytosol)
   Genes: G_PA14_14820
   Rhea 27678, 27679; KEGG R02326; MetaNetX MNXR101939

26. DCTP deaminase, EC 3.5.4.13, 3.6.1.23
   H2O + H+ + DCTP => Ammonium + DUTP  (cytosol)
   Genes: G_PA14_19090
   Rhea 22680, 22681; KEGG R02325; MetaNetX MNXR97201

27. DUTP diphosphatase, EC 3.6.1.-, 3.6.1.23, 3.6.1.9
   H2O + DUTP => H+ + Diphosphate + DUMP  (cytosol)
   Genes: G_PA14_70260
   Rhea 10248, 10249; KEGG R02100; MetaNetX MNXR97822

28. 5'-nucleotidase (dUMP), EC 3.1.3.5, 3.1.3.89
   H2O + DUMP => Phosphate + Deoxyuridine  (cytosol)
   Genes: G_PA14_17450
   Rhea 29355, 29356; KEGG R02102; MetaNetX MNXR102028

29. Thymidylate synthase, EC 2.1.1.45
   DUMP + 5,10-Methylenetetrahydrofolate => 7,8-Dihydrofolate + DTMP  (cytosol)
   Genes: G_PA14_04480
   Rhea 12104, 12105; KEGG R02101; MetaNetX MNXR104889

30. DTMP kinase, EC 2.7.4.12, 2.7.4.13, 2.7.4.9
   ATP + DTMP <=> ADP + DTDP  (cytosol)
   Genes: G_PA14_25740
   Rhea 13517, 13518; KEGG R02094; MetaNetX MNXR97804

31. Nucleoside-diphosphate kinase (ATP:dTDP), EC 2.7.4.6
   ATP + DTDP <=> ADP + DTTP  (cytosol)
   Genes: G_PA14_14820
   Rhea 27682, 27683; KEGG R02093; MetaNetX MNXR101937

32. 5'-nucleotidase (dTMP), EC 3.1.3.35, 3.1.3.5, 3.1.3.89
   H2O + DTMP => Phosphate + Thymidine  (cytosol)
   Genes: G_PA14_17450
   Rhea 11080, 11081; KEGG R01569; MetaNetX MNXR102035

33. Nucleoside-diphosphate kinase (ATP:dUDP), EC 2.7.4.6
   ATP + DUDP <=> ADP + DUTP  (cytosol)
   Genes: G_PA14_14820
   Rhea 28582, 28583; KEGG R02331; MetaNetX MNXR101938

34. Deoxyadenylate kinase, EC 2.7.4.11, 2.7.4.13, 2.7.4.3
   ATP + DAMP <=> ADP + DADP  (cytosol)
   Genes: G_PA14_16700
   Rhea 23100, 23101; KEGG R01547; MetaNetX MNXR96117

35. Nucleoside-diphosphate kinase (ATP:dADP), EC 2.7.4.6
   ATP + DADP <=> ADP + DATP  (cytosol)
   Genes: G_PA14_14820
   Rhea 27674, 27675; KEGG R01137; MetaNetX MNXR101940

36. Diguanylate cyclase, EC 2.7.7.65
   2 GTP => 2 Diphosphate + Cyclic diguanosine monophosphate  (cytosol)
   Genes: G_PA14_16500 or G_PA14_42220 or G_PA14_49890 or G_PA14_56280
   MetaNetX MNXR97353

37. GTP amine hydrolysis (spontaneous)
   H2O + H+ + GTP => Ammonium + XTP  (cytosol)
   Genes: G_PA_s0001
   MetaNetX MNXR100459

38. Nucleoside triphosphate pyrophosphorylase (xtp), EC 3.6.1.-, 3.6.1.66
   H2O + XTP => H+ + Diphosphate + Xanthosine 5'-phosphate  (cytosol)
   Genes: G_PA14_05050
   Rhea 28610, 28611; KEGG R02720; MetaNetX MNXR102051

39. Guanylate cyclase, EC 4.6.1.1, 4.6.1.2, 2.7.7.65
   GTP => Diphosphate + 3',5'-Cyclic GMP  (cytosol)
   Genes: G_PA14_45930 or G_PA14_42220 or G_PA14_16500 or G_PA14_49890
   Rhea 13665, 13666; KEGG R00434; MetaNetX MNXR100463

40. 3',5'-cyclic-nucleotide phosphodiesterase, EC 3.1.4.35, 3.1.4.17
   H2O + 3',5'-Cyclic GMP => H+ + GMP  (cytosol)
   Genes: G_PA14_53140 or G_PA14_56790
   Rhea 16958, 16957; KEGG R01234; MetaNetX MNXR100078

41. Guanylate kinase (GMP:ATP), EC 2.7.4.8
   ATP + GMP <=> ADP + GDP  (cytosol)
   Genes: G_PA14_70440
   Rhea 20780, 20781; KEGG R00332; MetaNetX MNXR100144

42. 5'-nucleotidase (GMP), EC 3.1.3.5
   H2O + GMP => Phosphate + Guanosine  (cytosol)
   Genes: G_PA14_17450
   Rhea 27714, 27715; KEGG R01227; MetaNetX MNXR100381

43. Guanine deaminase, EC 3.5.4.3
   H2O + H+ + Guanine => Ammonium + Xanthine  (cytosol)
   Genes: G_PA14_44770
   Rhea 14665, 14666; KEGG R01676; MetaNetX MNXR100464

44. Guanine phosphoribosyltransferase, EC 2.4.2.22, 2.4.2.7, 2.4.2.8
   5-Phospho-alpha-D-ribose 1-diphosphate + Guanine => Diphosphate + GMP  (cytosol)
   Genes: G_PA14_61460
   Rhea 25424, 25425; KEGG R01229; MetaNetX MNXR100409

45. Linear diguanylate phosphodiesterase
   H2O + 5-Phosphoguanylyl(3->5)guanosine => H+ + 2 GMP  (cytosol)
   Genes: G_PA14_60870
   MetaNetX MNXR101036

46. Nucleoside-diphosphate kinase (ATP:GDP), EC 2.7.4.6
   ATP + GDP <=> ADP + GTP  (cytosol)
   Genes: G_PA14_14820
   Rhea 27686, 27687; KEGG R00330; MetaNetX MNXR96119

47. Nucleoside-diphosphate kinase (ATP:UDP), EC 2.7.4.6
   ATP + UDP <=> ADP + UTP  (cytosol)
   Genes: G_PA14_14820
   Rhea 25098, 25099; KEGG R00156; MetaNetX MNXR101935

48. Nucleoside triphosphate pyrophosphorylase (utp), EC 3.6.1.8, 3.6.1.9
   H2O + UTP => H+ + Diphosphate + UMP  (cytosol)
   Genes: G_PA14_52160 or G_PA14_58110
   Rhea 29395, 29396; KEGG R00662; MetaNetX MNXR102055

49. Nicotinate-nucleotide adenylyltransferase, EC 2.7.7.1, 2.7.7.18
   ATP + H+ + Nicotinate D-ribonucleotide <=> Diphosphate + Deamino-NAD+  (cytosol)
   Genes: G_PA14_12020
   Rhea 22860, 22861; KEGG R03005; MetaNetX MNXR101978

50. 5'-nucleotidase (dCMP), EC 3.1.3.5, 3.1.3.89
   H2O + DCMP => Phosphate + Deoxycytidine  (cytosol)
   Genes: G_PA14_17450
   Rhea 29363, 29364; KEGG R01664; MetaNetX MNXR102033

51. 5'-nucleotidase (CMP), EC 3.1.3.5, 3.1.3.91
   H2O + CMP => Phosphate + Cytidine  (cytosol)
   Genes: G_PA14_17450
   Rhea 29367, 29368; KEGG R00511; MetaNetX MNXR102034

52. 5'-nucleotidase (dAMP), EC 3.1.3.5, 3.1.3.89
   H2O + DAMP => Phosphate + Deoxyadenosine  (cytosol)
   Genes: G_PA14_17450
   Rhea 29371, 29372; KEGG R02088; MetaNetX MNXR102036

53. Deoxyadenosine deaminase, EC 3.5.4.4
   H2O + H+ + Deoxyadenosine => Ammonium + Deoxyinosine  (cytosol)
   Genes: G_PA14_01830
   Rhea 28190, 28191; KEGG R02556; MetaNetX MNXR97076

54. 5'-nucleotidase (AMP), EC 3.1.3.5
   H2O + AMP => Phosphate + Adenosine  (cytosol)
   Genes: G_PA14_17450
   Rhea 29375, 29376; KEGG R00183; MetaNetX MNXR102037

55. Adenosine deaminase, EC 3.5.4.4
   H2O + H+ + Adenosine => Ammonium + Inosine  (cytosol)
   Genes: G_PA14_01830
   Rhea 24408, 24409; KEGG R01560; MetaNetX MNXR95432

56. Nucleoside triphosphate pyrophosphorylase (atp), EC 3.6.1.8, 3.6.1.9
   ATP + H2O => H+ + AMP + Diphosphate  (cytosol)
   Genes: G_PA14_52160
   Rhea 14245, 14246; KEGG R00087; MetaNetX MNXR102054

57. 3',5'-cyclic-nucleotide phosphodiesterase, EC 3.1.4.17, 3.1.4.53
   H2O + CAMP => H+ + AMP  (cytosol)
   Genes: G_PA14_65690
   Rhea 25278, 25279; KEGG R00191; MetaNetX MNXR95886

58. Ribonucleoside-diphosphate reductase (ADP), EC 1.17.4.1
   ADP + Reduced thioredoxin => H2O + DADP + Oxidized thioredoxin  (cytosol)
   Genes: G_PA14_49470 and G_PA14_49460 and G_PA14_69200
   KEGG R02017; MetaNetX MNXR104060

59. Ribonucleoside-diphosphate reductase (GDP), EC 1.17.4.1
   GDP + Reduced thioredoxin => H2O + DGDP + Oxidized thioredoxin  (cytosol)
   Genes: G_PA14_49470 and G_PA14_49460 and G_PA14_69200
   KEGG R02019; MetaNetX MNXR104062

60. Deoxyguanylate kinase (dGMP:ATP), EC 2.7.4.12, 2.7.4.13, 2.7.4.8
   ATP + DGMP <=> ADP + DGDP  (cytosol)
   Genes: G_PA14_70440
   Rhea 12697, 12698; KEGG R02090; MetaNetX MNXR97320

61. Nucleoside-diphosphate kinase (ATP:dGDP), EC 2.7.4.6
   ATP + DGDP <=> ADP + DGTP  (cytosol)
   Genes: G_PA14_14820
   Rhea 27690, 27691; KEGG R01857; MetaNetX MNXR96118

62. Nucleoside triphosphate tripolyhydrolase, EC 3.1.5.1
   H2O + DGTP => Inorganic triphosphate + Deoxyguanosine  (cytosol)
   Genes: G_PA14_24730
   Rhea 15193, 15194; KEGG R01856; MetaNetX MNXR102057

63. Nucleoside triphosphate pyrophosphorylase (dgtp), EC 3.6.1.-, 3.6.1.19, 3.6.1.9, 3.6.1.8
   H2O + DGTP => H+ + Diphosphate + DGMP  (cytosol)
   Genes: G_PA14_52160
   Rhea 28362, 28363; KEGG R01855; MetaNetX MNXR102049

64. 5'-nucleotidase (dGMP), EC 3.1.3.5, 3.1.3.89
   H2O + DGMP => Phosphate + Deoxyguanosine  (cytosol)
   Genes: G_PA14_17450
   Rhea 29379, 29380; KEGG R01968; MetaNetX MNXR102038

65. Ribonucleoside-diphosphate reductase (UDP), EC 1.17.4.1
   UDP + Reduced thioredoxin => H2O + Oxidized thioredoxin + DUDP  (cytosol)
   Genes: G_PA14_49470 and G_PA14_49460 and G_PA14_69200
   KEGG R02018; MetaNetX MNXR104066

66. Peroxyureidoacrylate hydrolase, EC 3.5.1.110
   H2O + Ureidoacrylate peracid => H+ + Carbamate + Peroxyaminoacrylate  (cytosol)
   Genes: G_PA14_72660
   Rhea 31591, 31594; KEGG R09947; MetaNetX MNXR105143

67. Carbamate deaminase, EC 4.2.1.104, 3.5.1.110
   2 H+ + Carbamate => Ammonium + CO2  (cytosol)
   Genes: G_PA_s0001
   Rhea 15649, 15650; KEGG R07316; MetaNetX MNXR96481

68. Peroxyaminoacrylate reductase
   NADH + Peroxyaminoacrylate => H2O + NAD+ + 3-Aminoacrylate  (cytosol)
   Genes: G_PA14_70480
   MetaNetX MNXR103056

69. 3-aminoacrylate hydrolase, EC 3.5.1.-
   H2O + H+ + 3-Aminoacrylate => Ammonium + Malonate semialdehyde  (cytosol)
   Genes: G_PA14_24610
   Rhea 34950, 34948; KEGG R09983; MetaNetX MNXR94854

70. Nucleoside triphosphate pyrophosphorylase (gtp), EC 3.6.1.-, 3.6.1.8, 3.6.1.9
   H2O + GTP => H+ + Diphosphate + GMP  (cytosol)
   Genes: G_PA14_52160
   Rhea 29391, 29392; KEGG R00426; MetaNetX MNXR102052

Genes: G_PA14_24610, G_PA14_01830, G_PA14_44500, G_PA14_12490, G_PA14_07700, G_PA_s0001, G_PA14_23320, G_PA14_16700, G_PA14_19090, G_PA14_70440, G_PA14_16500, G_PA14_42220, G_PA14_49890, G_PA14_56280, G_PA14_25740, G_PA14_44140, G_PA14_70260, G_PA14_45930, G_PA14_44770, G_PA14_61460, G_PA14_44740, G_PA14_44710, G_PA14_44760, G_PA14_01760, G_PA14_60870, G_PA14_14820, G_PA14_12020, G_PA14_17450, G_PA14_05050, G_PA14_52160, G_PA14_24730, G_PA14_65690, G_PA14_53140, G_PA14_56790, G_PA14_70480, G_PA14_49470, G_PA14_49460, G_PA14_69200, G_PA14_04480, G_PA14_17080, G_PA14_72660, G_PA14_69940, G_PA14_61470, G_PA14_05270, G_PA14_58110